Reactions with no subsystem in Clostridiaceae nov ERR1022373
Subsystem of AGORA2 Clostridiaceae nov ERR1022373, a genome-scale metabolic model of Clostridiaceae nov ERR1022373, version 2.01. It holds 8 reactions and 13 genes.

1. ATP synthase (four protons for one ATP), EC 3.6.3.14
   ADP [cytosol] + 4 H+ [extracellular space] + phosphate [cytosol] => ATP [cytosol] + H2O [cytosol] + 3 H+ [cytosol]
   Genes: unknown genes and ERR1022373.contigs.RAST.CDS.1327 and ERR1022373.contigs.RAST.CDS.1326 and unknown gene and ERR1022373.contigs.RAST.CDS.1328 and unknown genes and ERR1022373.contigs.RAST.CDS.1329
   MetaNetX MNXR81785

2. cytochrome oxidase bd (ubiquinol-8: 2 protons), EC 1.10.3.14
   2 H+ [cytosol] + 0.5 O2 [cytosol] + Ubiquinol-8 [cytosol] => H2O [cytosol] + 2 H+ [extracellular space] + Ubiquinone-8 [cytosol]
   Genes: unknown genes and ERR1022373.contigs.RAST.CDS.2713 and unknown gene
   MetaNetX MNXR55178

3. hydrogenase (ubiquinone-8: 2 protons), EC 1.12.99.6
   Hydrogen [cytosol] + 2 H+ [cytosol] + Ubiquinone-8 [cytosol] => 2 H+ [extracellular space] + Ubiquinol-8 [cytosol]
   Genes: unknown genes and ERR1022373.contigs.RAST.CDS.2351 and unknown genes
   MetaNetX MNXR69266

4. Nitrate reductase (Ubiquinol-8), EC 1.7.99.4
   2 H+ [cytosol] + Nitrate [cytosol] + Ubiquinol-8 [cytosol] => H2O [cytosol] + 2 H+ [extracellular space] + Nitrite [cytosol] + Ubiquinone-8 [cytosol]
   Genes: ERR1022373.contigs.RAST.CDS.2180 or ERR1022373.contigs.RAST.CDS.3500
   MetaNetX MNXR55771

5. nitrite Reductase (NADH), EC 1.7.1.15
   5 H+ + 3 NADH + Nitrite => 2 H2O + 3 NAD+ + Ammonium  (cytosol)
   Genes: (ERR1022373.contigs.RAST.CDS.3499 or ERR1022373.contigs.RAST.CDS.2179) or (ERR1022373.contigs.RAST.CDS.3498 or ERR1022373.contigs.RAST.CDS.2178) or (unknown gene and ERR1022373.contigs.RAST.CDS.1956 and (ERR1022373.contigs.RAST.CDS.2180 or ERR1022373.contigs.RAST.CDS.3500))
   MetaNetX MNXR83471

6. Nitrite reductase (NADP), EC 1.7.1.4
   5 H+ + 3 NADPH + Nitrite => 2 H2O + 3 NADP+ + Ammonium  (cytosol)
   Genes: ERR1022373.contigs.RAST.CDS.1956 or (ERR1022373.contigs.RAST.CDS.2179 or ERR1022373.contigs.RAST.CDS.3499) or (ERR1022373.contigs.RAST.CDS.2178 or ERR1022373.contigs.RAST.CDS.3498)
   MetaNetX MNXR83472

7. Nitrate reductase (Menaquinol-8), EC 1.7.99.4
   2 H+ [cytosol] + Menaquinol 8 [cytosol] + Nitrate [cytosol] => H2O [cytosol] + 2 H+ [extracellular space] + Menaquinone 8 [cytosol] + Nitrite [cytosol]
   Genes: ERR1022373.contigs.RAST.CDS.1956 or (ERR1022373.contigs.RAST.CDS.2180 or ERR1022373.contigs.RAST.CDS.3500)
   MetaNetX MNXR69545

8. bio1
   0.0030965 10-Formyltetrahydrofolate + 0.0030965 2-Demethylmenaquinone 8 + 0.0030965 5-Methyltetrahydrofolate + 0.0030965 acyl carrier protein + 0.025011 Peptidoglycan polymer (n subunits) + 0.0030965 Adenosylcobalamin + 0.42793 L-alanine + 0.0030965 S-Adenosyl-L-methionine + 0.2467 L-arginine + 0.20083 L-asparagine + 0.20083 L-aspartate + 40.1102 ATP + 0.0030965 calcium(2+) + 0.0030965 Chloride + 0.010648 cardiolipin (tetraoctadecanoyl, n-C18:0) + 0.010648 cardiolipin (14-methyl-hexadecanoyl, anteiso-C17) + 0.010648 cardiolipin (15-methyl-hexadecanoyl, iso-C17) + 0.0030965 CoA + 0.0030965 Co2+ + 0.084104 CTP + 0.0030965 Cu2+ + 0.076147 L-cysteine + 0.02255 dATP + 0.0094984 dCTP + 0.0094984 dGTP + DNA replication + 0.02255 dTTP + 0.0030965 FAD + 0.0030965 Fe2+ + 0.0030965 Fe3+ + 0.21909 L-glutamine + 0.21909 L-glutamate + 0.50987 Glycine + 0.001806 glycerol teichoic acid (n=45), linked, unsubstituted + 0.001806 glycerol teichoic acid (n=45), linked, D-ala substituted + 0.001806 glycerol teichoic acid (n=45), linked, glucose substituted + 0.0030965 Reduced glutathione + 0.13541 GTP + 35.5403 H2O + 0.079264 L-histidine + 0.2418 L-isoleucine + 0.0030965 potassium + 0.37539 L-leucine + 0.28544 L-lysine + 0.1278 L-methionine + 0.0030965 magnesium + 0.0030965 Mn2+ + 0.0030965 Menaquinone 8 + 0.0030965 NAD+ + 0.0030965 NADP+ + 0.010648 phosphatidylethanolamine (dioctadecanoyl, n-C18:0) + 0.010648 Phosphatidylethanolamine (14-methyl-hexadecanoyl, anteiso-C17) + 0.010648 Phosphatidylethanolamine (15-methyl-hexadecanoyl, iso-C17) + 0.010648 Phosphatidylglycerol (dioctadecanoyl, n-C18:0) + 0.010648 Phosphatidylglycerol (14-methyl-hexadecanoyl, anteiso-C17) + 0.010648 Phosphatidylglycerol (15-methyl-hexadecanoyl, iso-C17) + 0.15452 L-phenylalanine + 0.0030965 Protoheme + 0.18435 L-proline + Protein biosynthesis + 0.0030965 Putrescine + 0.0030965 Pyridoxal 5-phosphate + 0.0030965 Ubiquinone-8 + 0.0030965 Riboflavin + RNA transcription + 0.17946 L-serine + 0.0030965 Siroheme + 0.0030965 sulfate + 0.0030965 Spermidine + 0.001885 minor teichoic acid (acetylgalactosamine glucose phosphate, n=30) + 0.0030965 5,6,7,8-Tetrahydrofolate + 0.0030965 Thiamine diphosphate + 0.21107 L-threonine + 0.047202 L-tryptophan + 0.12068 L-tyrosine + 0.025011 Undecaprenyl diphosphate + 0.090832 UTP + 0.35223 L-valine + 0.0030965 Zinc => 0.025011 Peptidoglycan polymer (n-1 subunits) + 40 ADP + 0.0030965 apoprotein + Produced biomass + 0.0030965 Cobinamide + 0.0030965 5,6-Dimethylbenzimidazole + 40 H+ + 39.9969 phosphate + 0.48461 Diphosphate  (cytosol)